acIB-AMD-6_SEED_model (celawson87/reverseEcology): Carotenoid biosynthesis
Organism: an organism or community that the file does not name
3 reactions and 2 genes.
The model file names no subsystems; reactions are grouped by the subsystem or pathway that their identifiers have in BiGG, VMH, KEGG or MetaCyc, so a group may be only a fragment of its pathway.

- 2 Geranylgeranyl diphosphate => PPi + Prephytoene diphosphate in the cytosol_0. Geranylgeranyl-diphosphate:geranylgeranyl-diphosphate (EC 2.5.1.32), encoded by acIB-AMD-6_CDS_445 or acIB-AMD-6_CDS_92.
- Prephytoene diphosphate => Phytoene + PPi in the cytosol_0. prephytoene diphosphate:geranylgeranyl-diphosphate (EC 2.5.1.32), encoded by acIB-AMD-6_CDS_445 or acIB-AMD-6_CDS_92.
- Prephytoene diphosphate => 15-cis-Phytoene + PPi in the cytosol_0. prephytoene diphosphate:geranylgeranyl-diphosphate (EC 2.5.1.32), encoded by acIB-AMD-6_CDS_445 or acIB-AMD-6_CDS_92.